Cardiolipin Biosynthesis CL(20:5(5Z,8Z,11Z,14Z,17Z)/20:3(11Z,14Z,17Z)/20:5(5Z,8Z,11Z,14Z,17Z)/22:6(4Z,7Z,10Z,13Z,16Z,19Z)) (SMP0334100)

Organism: Mus musculus
Category: Metabolite Pathway / Metabolic

Summary
Cardiolipin (CL) is an important component of the inner mitochondrial membrane where it constitutes about 20% of the total lipid composition. It is essential for the optimal function of numerous enzymes that are involved in mitochondrial energy metabolism (Wikipedia). Cardiolipin biosynthesis occurs mainly in the mitochondria, but there also exists an alternative synthesis route for CDP-diacylglycerol that takes place in the endoplasmic reticulum. This second route may supplement this pathway. All membrane-localized enzymes are coloured dark green in the image. First, dihydroxyacetone phosphate (or glycerone phosphate) from glycolysis is used by the cytosolic enzyme glycerol-3-phosphate dehydrogenase [NAD(+)] to synthesize sn-glycerol 3-phosphate. Second, the mitochondrial outer membrane enzyme glycerol-3-phosphate acyltransferase esterifies an acyl-group to the sn-1 position of sn-glycerol 3-phosphate to form 1-acyl-sn-glycerol 3-phosphate (lysophosphatidic acid or LPA). Third, the enzyme 1-acyl-sn-glycerol-3-phosphate acyltransferase converts LPA into phosphatidic acid (PA or 1,2-diacyl-sn-glycerol 3-phosphate) by esterifying an acyl-group to the sn-2 position of the glycerol backbone. PA is then transferred to the inner mitochondrial membrane to continue cardiolipin synthesis. Fourth, magnesium-dependent phosphatidate cytidylyltransferase catalyzes the conversion of PA into CDP-diacylglycerol. Fifth, CDP-diacylglycerol--glycerol-3-phosphate 3-phosphatidyltransferase synthesizes phosphatidylglycerophosphate (PGP). Sixth, phosphatidylglycerophosphatase and protein-tyrosine phosphatase dephosphorylates PGP to form phosphatidylglycerol (PG). Last, cardiolipin synthase catalyzes the synthesis of cardiolipin by transferring a phosphatidyl group from a second CDP-diacylglycerol to PG. It requires a divalent metal cation cofactor.

References
PMID 3027100, PMID 3755721, PMID 3015943, PMID 1721057, PMID 16682971, PMID 16141072